bin_101 (msysbio/microbetag): Transport
Organism: an organism or community that the file does not name
134 reactions and 94 genes.
The model file names no subsystems; reactions are grouped by the subsystem or pathway that their identifiers have in BiGG, VMH, KEGG or MetaCyc, so a group may be only a fragment of its pathway.

reaction | equation | compartment | EC | gene rule | PMID
3  AMP transport inout via proton symport | 3 AMP [extracellular space] + H+ [extracellular space] → 3 AMP [cytosol] + H+ [cytosol] | several | - | - | -
3  CMP transport in via proton symport | 3 CMP [extracellular space] + H+ [extracellular space] → 3 CMP [cytosol] + H+ [cytosol] | several | - | - | -
5 Methylthio D ribose transport inout via proton symport | 5-Methylthio-D-ribose [extracellular space] + H+ [extracellular space] → 5-Methylthio-D-ribose [cytosol] + H+ [cytosol] | several | - | - | -
Dipeptide transport via ABC system ala-gln | Ala-Gln [extracellular space] + ATP [cytosol] + H2O [cytosol] → ADP [cytosol] + Ala-Gln [cytosol] + H+ [cytosol] + Phosphate [cytosol] | several | - | - | -
Dipeptide transport via ABC system ala-gly | L-alanylglycine [extracellular space] + ATP [cytosol] + H2O [cytosol] → ADP [cytosol] + L-alanylglycine [cytosol] + H+ [cytosol] + Phosphate [cytosol] | several | - | - | -
Dipeptide transport via ABC system ala-his | Ala-His [extracellular space] + ATP [cytosol] + H2O [cytosol] → ADP [cytosol] + Ala-His [cytosol] + H+ [cytosol] + Phosphate [cytosol] | several | - | - | -
Dipeptide transport via ABC system ala-leu | Ala-Leu [extracellular space] + ATP [cytosol] + H2O [cytosol] → ADP [cytosol] + Ala-Leu [cytosol] + H+ [cytosol] + Phosphate [cytosol] | several | - | - | -
Dipeptide transport via ABC system ala-thr | Ala-L-Thr-L [extracellular space] + ATP [cytosol] + H2O [cytosol] → ADP [cytosol] + Ala-L-Thr-L [cytosol] + H+ [cytosol] + Phosphate [cytosol] | several | - | - | -
L-alanine transport via ABC system | L-Alanine [extracellular space] + ATP [cytosol] + H2O [cytosol] → ADP [cytosol] + L-Alanine [cytosol] + H+ [cytosol] + Phosphate [cytosol] | several | - | c_000000006615_12 or c_000000006615_13 or (c_000000004142_14 and c_000000004142_15 and c_000000004142_16 and c_000000004142_17) | -
L-arabinose transport via ABC system | L-Arabinose [extracellular space] + ATP [cytosol] + H2O [cytosol] → ADP [cytosol] + L-Arabinose [cytosol] + H+ [cytosol] + Phosphate [cytosol] | several | 3.6.3.17 | c_000000004947_48 and c_000000094538_6 | -
L-arabinose transport via proton symport | L-Arabinose [extracellular space] + H+ [extracellular space] → L-Arabinose [cytosol] + H+ [cytosol] | several | - | c_000000004947_47 | -
L-aspartate transport via ABC system | L-Aspartate [extracellular space] + ATP [cytosol] + H2O [cytosol] → ADP [cytosol] + L-Aspartate [cytosol] + H+ [cytosol] + Phosphate [cytosol] | several | 3.6.3.21 | c_000000006615_12 or c_000000006615_13 or (c_000000006615_11 and c_000000006615_13) | -
Calcium efflux  via ABC system | ATP [cytosol] + Calcium [cytosol] + H2O [cytosol] → ADP [cytosol] + Calcium [extracellular space] + H+ [cytosol] + Phosphate [cytosol] | several | 3.6.3.8 | c_000000031733_16 | -
Cadmium transport out via ABC system | ATP [cytosol] + Cadmium [cytosol] + H2O [cytosol] → ADP [cytosol] + Cadmium [extracellular space] + H+ [cytosol] + Phosphate [cytosol] | several | 3.6.3.3, 3.6.3.46 | c_000000044800_7 | -
Cadminum transport out via antiport | Cadmium [cytosol] + H+ [extracellular space] + Potassium [extracellular space] → Cadmium [extracellular space] + H+ [cytosol] + Potassium [cytosol] | several | - | c_000000009675_3 | -
Potassium transport via uniport (facilitated diffusion) | Potassium [extracellular space] ⇌ Potassium [cytosol] | several | - | c_000000009675_21 | -
Cellobiose transport via ATP transporter | ATP [cytosol] + Cellobiose [extracellular space] + H2O [cytosol] → ADP [cytosol] + Cellobiose [cytosol] + H+ [cytosol] + Phosphate [cytosol] | several | - | c_000000018288_20 or (c_000000018288_19 and c_000000018288_21) | -
Choline sulfate transport in via ABC system | ATP [cytosol] + Choline sulfate [extracellular space] + H2O [cytosol] → ADP [cytosol] + Choline sulfate [cytosol] + H+ [cytosol] + Phosphate [cytosol] | several | - | c_000000004142_19 | -
MNXR1163 | ATP [cytosol] + Chsterol c [extracellular space] + H2O [cytosol] → ADP [cytosol] + Chsterol c [cytosol] + H+ [cytosol] + Phosphate [cytosol] | several | - | - | -
L-carnitine transport via ABC system | ATP [cytosol] + L-Carnitine [extracellular space] + H2O [cytosol] → ADP [cytosol] + L-Carnitine [cytosol] + H+ [cytosol] + Phosphate [cytosol] | several | - | c_000000004142_19 | -
L-cysteine transport via ABC system | ATP [cytosol] + L-Cysteine [extracellular space] + H2O [cytosol] → ADP [cytosol] + L-Cysteine [cytosol] + H+ [cytosol] + Phosphate [cytosol] | several | 3.6.3.21 | c_000000006615_12 or c_000000006615_13 | -
Dodecanoate transport via proton symport | Dodecanoate (n-C12:0) [periplasm] + H+ [periplasm] → Dodecanoate (n-C12:0) [cytosol] + H+ [cytosol] | several | - | - | -
Dipeptide transport via ABC system  ala asp | Ala L asp L [extracellular space] + ATP [cytosol] + H2O [cytosol] → ADP [cytosol] + Ala L asp L [cytosol] + H+ [cytosol] + Phosphate [cytosol] | several | - | c_000000001810_35 and c_000000002768_48 and c_000000003999_49 | -
Dipeptide transport via ABC system  gly glu | ATP [cytosol] + Gly glu L [extracellular space] + H2O [cytosol] → ADP [cytosol] + Gly glu L [cytosol] + H+ [cytosol] + Phosphate [cytosol] | several | - | c_000000001810_35 and c_000000002768_48 and c_000000003999_49 | -
Dipeptide transport via ABC system  met ala | ATP [cytosol] + H2O [cytosol] + Met L ala L C8H16N2O3S [extracellular space] → ADP [cytosol] + H+ [cytosol] + Met L ala L C8H16N2O3S [cytosol] + Phosphate [cytosol] | several | - | c_000000001810_35 and c_000000002768_48 and c_000000003999_49 | -
Dipeptide transport via ABC system  gly asp | ATP [cytosol] + Gly asp L [extracellular space] + H2O [cytosol] → ADP [cytosol] + Gly asp L [cytosol] + H+ [cytosol] + Phosphate [cytosol] | several | - | c_000000001810_35 and c_000000002768_48 and c_000000003999_49 | -
Dipeptide transport via ABC system  gly pro L | ATP [cytosol] + Gly pro L C7H12N2O3 [extracellular space] + H2O [cytosol] → ADP [cytosol] + Gly pro L C7H12N2O3 [cytosol] + H+ [cytosol] + Phosphate [cytosol] | several | - | c_000000001810_35 and c_000000002768_48 and c_000000003999_49 | -
Dipeptide transport via ABC system  cgly | ATP [cytosol] + Cys Gly [extracellular space] + H2O [cytosol] → ADP [cytosol] + Cys Gly [cytosol] + H+ [cytosol] + Phosphate [cytosol] | several | - | c_000000001810_35 and c_000000002768_48 and c_000000003999_49 | -
Dipeptide transport via ABC system  ala glu | Ala L glu L [extracellular space] + ATP [cytosol] + H2O [cytosol] → ADP [cytosol] + Ala L glu L [cytosol] + H+ [cytosol] + Phosphate [cytosol] | several | - | c_000000001810_35 and c_000000002768_48 and c_000000003999_49 | -
Dipeptide transport via ABC system  gly asn | ATP [cytosol] + Gly asn L [extracellular space] + H2O [cytosol] → ADP [cytosol] + Gly asn L [cytosol] + H+ [cytosol] + Phosphate [cytosol] | several | - | c_000000001810_35 and c_000000002768_48 and c_000000003999_49 | -
Fructose 6 phosphate transport via phosphate antiport | D-Fructose 6-phosphate [extracellular space] + 2 Phosphate [cytosol] → D-Fructose 6-phosphate [cytosol] + 2 Phosphate [extracellular space] | several | - | - | -
Iron (II) transport via ABC system | ATP [cytosol] + Fe2+ [extracellular space] + H2O [cytosol] → ADP [cytosol] + Fe2+ [cytosol] + H+ [cytosol] + Phosphate [cytosol] | several | - | c_000000001749_62 or c_000000005343_38 or c_000000239343_1 | -
Iron (III) transport via ABC system | ATP [cytosol] + Iron (Fe3+) [extracellular space] + H2O [cytosol] → ADP [cytosol] + Iron (Fe3+) [cytosol] + H+ [cytosol] + Phosphate [cytosol] | several | 3.6.3.30 | c_000000001749_61 or c_000000001749_62 or c_000000055519_4 or c_000000055519_6 or (c_000000001749_61 and c_000000001749_62) or (c_000000001749_61 and c_000000055519_6) or (c_000000016235_1 and c_000000479613_1) | -
Iron  III  dicitrate transport via ABC system | ATP [cytosol] + 2 Citrate [extracellular space] + Iron (Fe3+) [extracellular space] + H2O [cytosol] → ADP [cytosol] + 2 Citrate [cytosol] + Iron (Fe3+) [cytosol] + H+ [cytosol] + Phosphate [cytosol] | several | - | c_000000055519_4 or (c_000000055519_4 and c_000000055519_5) or (c_000000055519_4 and c_000000055519_6) or (c_000000055519_4 and c_000000055519_5 and c_000000055519_6) | -
D-galacturonate transport via proton symport, reversible | D-Galacturonate [extracellular space] + H+ [extracellular space] → D-Galacturonate [cytosol] + H+ [cytosol] | several | - | c_000000016235_3 or c_000000031733_18 | -
D-galactose transport via ABC system | ATP [cytosol] + D-Galactose [extracellular space] + H2O [cytosol] → ADP [cytosol] + D-Galactose [cytosol] + H+ [cytosol] + Phosphate [cytosol] | several | 3.6.3.17 | c_000000004947_46 | -
D-glucuronate transport via proton symport, reversible | D-Glucuronate [extracellular space] + H+ [extracellular space] → D-Glucuronate [cytosol] + H+ [cytosol] | several | - | c_000000016235_3 or c_000000031733_18 | -
D-glucose transport via ABC system | ATP [cytosol] + D-Glucose [extracellular space] + H2O [cytosol] → ADP [cytosol] + D-Glucose [cytosol] + H+ [cytosol] + Phosphate [cytosol] | several | 3.6.3.17 | c_000000004947_46 or c_000000074915_6 or (c_000000074915_5 and c_000000074915_6) or (c_000000004947_46 and c_000000004947_47 and c_000000004947_48) | -
L-glutamine transport via ABC system | ATP [cytosol] + L-Glutamine [extracellular space] + H2O [cytosol] → ADP [cytosol] + L-Glutamine [cytosol] + H+ [cytosol] + Phosphate [cytosol] | several | 3.6.3.21 | c_000000001810_22 or c_000000006615_11 or c_000000006615_12 or c_000000006615_13 or (c_000000006615_12 and c_000000006615_13) | -
L-glutamate transport via ABC system | ATP [cytosol] + L-Glutamate [extracellular space] + H2O [cytosol] → ADP [cytosol] + L-Glutamate [cytosol] + H+ [cytosol] + Phosphate [cytosol] | several | 3.6.3.21 | c_000000006615_12 or c_000000006615_13 or (c_000000006615_11 and c_000000006615_13) | -
Glycine betaine transport via ABC system | ATP [cytosol] + Glycine betaine [extracellular space] + H2O [cytosol] → ADP [cytosol] + Glycine betaine [cytosol] + H+ [cytosol] + Phosphate [cytosol] | several | - | c_000000004142_19 | -
Sn-Glycerol 3-phosphate transport via ABC system | ATP [cytosol] + Glycerol 3-phosphate [extracellular space] + H2O [cytosol] → ADP [cytosol] + Glycerol 3-phosphate [cytosol] + H+ [cytosol] + Phosphate [cytosol] | several | 3.6.3.20 | c_000000004947_48 and c_000000094538_7 | -
Gly-Cys ABC transporters | ATP [cytosol] + Gly-Cys [extracellular space] + H2O [cytosol] → ADP [cytosol] + Gly-Cys [cytosol] + Phosphate [cytosol] | several | - | - | -
Dipeptide transport via ABC system gly-gln | ATP [cytosol] + Gly-Gln [extracellular space] + H2O [cytosol] → ADP [cytosol] + Gly-Gln [cytosol] + H+ [cytosol] + Phosphate [cytosol] | several | - | - | -
Tripeptide transport | ATP [cytosol] + Glycine-glycine-glutamine tripeptide [extracellular space] + H2O [cytosol] → ADP [cytosol] + Glycine-glycine-glutamine tripeptide [cytosol] + H+ [cytosol] + Phosphate [cytosol] | several | - | - | -
Gly-Leu ABC transporters | ATP [cytosol] + Gly-Leu [extracellular space] + H2O [cytosol] → ADP [cytosol] + Gly-Leu [cytosol] + Phosphate [cytosol] | several | - | - | -
Dipeptide transport via ABC system gly-met | ATP [cytosol] + Gly-Met [extracellular space] + H2O [cytosol] → ADP [cytosol] + Gly-Met [cytosol] + H+ [cytosol] + Phosphate [cytosol] | several | - | - | -
Gly-Phe ABC transporters | ATP [cytosol] + Gly-Phe [extracellular space] + H2O [cytosol] → ADP [cytosol] + Gly-Phe [cytosol] + Phosphate [cytosol] | several | - | - | -
Gly-Try ABC transporters | ATP [cytosol] + Gly-Tyr [extracellular space] + H2O [cytosol] → ADP [cytosol] + Gly-Tyr [cytosol] + Phosphate [cytosol] | several | - | - | -
Glycine transport via ABC system | ATP [cytosol] + Glycine [periplasm] + H2O [cytosol] → ADP [cytosol] + Glycine [cytosol] + H+ [cytosol] + Phosphate [cytosol] | several | - | c_000000004142_15 or c_000000006615_13 | -
GMP transport inout via proton symport | GMP [extracellular space] + H+ [extracellular space] → GMP [cytosol] + H+ [cytosol] | several | - | - | -
Glutathione transport | ATP [cytosol] + Reduced glutathione [extracellular space] + H2O [cytosol] → ADP [cytosol] + Reduced glutathione [cytosol] + H+ [cytosol] + Phosphate [cytosol] | several | - | c_000000004142_11 or c_000000006513_39 or c_000000006615_13 or c_000000018288_22 or (c_000000004142_11 and c_000000006513_39) | -
H2s transport (diffusion) | Hydrogen sulfide [cytosol] ⇌ Hydrogen sulfide [extracellular space] | several | - | none (spontaneous) | -
L-histidine transport via ABC system | ATP [cytosol] + H2O [cytosol] + L-Histidine [extracellular space] → ADP [cytosol] + H+ [cytosol] + L-Histidine [cytosol] + Phosphate [cytosol] | several | 3.6.3.21 | c_000000006615_12 or c_000000006615_13 | -
L-isoleucine transport via ABC system | ATP [cytosol] + H2O [cytosol] + L-Isoleucine [extracellular space] → ADP [cytosol] + H+ [cytosol] + L-Isoleucine [cytosol] + Phosphate [cytosol] | several | - | c_000000006615_12 or c_000000006615_13 or (c_000000004142_14 and c_000000004142_15 and c_000000004142_16 and c_000000004142_17) | -
Potassium ABC transporter | ATP [cytosol] + H2O [cytosol] + Potassium [extracellular space] → ADP [cytosol] + H+ [cytosol] + Potassium [cytosol] + Phosphate [cytosol] | several | 3.6.3.10, 3.6.3.12 | (c_000000018288_1 and c_000000018288_2) or (c_000000018288_1 and c_000000018288_2 and c_000000025833_2) | -
LACLt2 | L-Lactate [extracellular space] ⇌ L-Lactate [cytosol] | several | - | c_000000004018_7 | -
Lactose transport via ABC system (import) | ATP [cytosol] + H2O [cytosol] + Lactose [extracellular space] → ADP [cytosol] + H+ [cytosol] + Lactose [cytosol] + Phosphate [cytosol] | several | - | c_000000004947_48 or c_000000074915_6 | -
Cysteate transport via ABC system | L-Cysteate [extracellular space] + ATP [cytosol] + H2O [cytosol] → L-Cysteate [cytosol] + ADP [cytosol] + H+ [cytosol] + Phosphate [cytosol] | several | - | c_000000026983_7 | -
L-leucine transport via ABC system | ATP [cytosol] + H2O [cytosol] + L-Leucine [extracellular space] → ADP [cytosol] + H+ [cytosol] + L-Leucine [cytosol] + Phosphate [cytosol] | several | - | c_000000006615_12 or c_000000006615_13 or (c_000000004142_14 and c_000000004142_15 and c_000000004142_16 and c_000000004142_17) | -
Lipoate transport via proton symport | H+ [extracellular space] + Lipoate [extracellular space] → H+ [cytosol] + Lipoate [cytosol] | several | - | c_000000048118_4 | -
Tripeptide transport | ATP [cytosol] + H2O [cytosol] + Lysine-glutamine-glycine tripeptide [extracellular space] → ADP [cytosol] + H+ [cytosol] + Lysine-glutamine-glycine tripeptide [cytosol] + Phosphate [cytosol] | several | - | - | -
MALTHPabc | ATP [cytosol] + H2O [cytosol] + Maltoheptaose [extracellular space] → ADP [cytosol] + H+ [cytosol] + Maltoheptaose [cytosol] + Phosphate [cytosol] | several | - | c_000000074915_5 and c_000000074915_6 | -
Maltohexaose transport via ABC system | ATP [cytosol] + H2O [cytosol] + Maltohexaose [extracellular space] → ADP [cytosol] + H+ [cytosol] + Maltohexaose [cytosol] + Phosphate [cytosol] | several | - | c_000000002415_42 and c_000000074915_5 and c_000000074915_6 | -
Maltotriose transport via ABC system | ATP [cytosol] + H2O [cytosol] + Maltotriose [extracellular space] → ADP [cytosol] + H+ [cytosol] + Maltotriose [cytosol] + Phosphate [cytosol] | several | 3.6.3 | c_000000004947_46 or (c_000000002415_42 and c_000000074915_5 and c_000000074915_6) | -
Maltose transport via ABC system | ATP [cytosol] + H2O [cytosol] + Maltose [extracellular space] → ADP [cytosol] + H+ [cytosol] + Maltose [cytosol] + Phosphate [cytosol] | several | 3.6.3.19 | c_000000002415_42 or c_000000004947_46 or c_000000074915_6 or (c_000000074915_5 and c_000000074915_6) or (c_000000004947_46 and c_000000004947_47 and c_000000004947_48) | -
Namalate symporter | L-Malate [extracellular space] + Sodium [extracellular space] → L-Malate [cytosol] + Sodium [cytosol] | several | - | c_000000005343_9 | -
MAN1P transport inout via proton symport | H+ [extracellular space] + D-Mannose 1-phosphate [extracellular space] ⇌ H+ [cytosol] + D-Mannose 1-phosphate [cytosol] | several | - | - | -
Mannobiose transport via ABC transporter | ATP [cytosol] + H2O [cytosol] + Mannobiose (beta-1,4) [extracellular space] → ADP [cytosol] + H+ [cytosol] + Mannobiose (beta-1,4) [cytosol] + Phosphate [cytosol] | several | - | c_000000018288_21 or (c_000000018288_19 and c_000000018288_21) | -
Mannotriose transport via ABC transporter | ATP [cytosol] + H2O [cytosol] + Mannotriose (beta-1,4) [extracellular space] → ADP [cytosol] + H+ [cytosol] + Mannotriose (beta-1,4) [cytosol] + Phosphate [cytosol] | several | - | c_000000018288_19 and c_000000018288_21 | -
Melibiose transport via ABC system (import) | ATP [cytosol] + H2O [cytosol] + Melibiose [extracellular space] → ADP [cytosol] + H+ [cytosol] + Melibiose [cytosol] + Phosphate [cytosol] | several | - | c_000000004947_46 | -
L-methionine transport via ABC system | ATP [cytosol] + H2O [cytosol] + L-Methionine [extracellular space] → ADP [cytosol] + H+ [cytosol] + L-Methionine [cytosol] + Phosphate [cytosol] | several | - | c_000000006615_12 or c_000000006615_13 | -
Na+/fumarate symporter | Fumarate [extracellular space] + Sodium [extracellular space] → Fumarate [cytosol] + Sodium [cytosol] | several | - | c_000000005343_9 | -
Magnesium transport in/out via permease (no H+) | Magnesium [cytosol] ⇌ Magnesium [extracellular space] | several | - | c_000000001749_4 or c_000000004953_38 or c_000000007050_27 or c_000000009675_3 or c_000000025833_8 | -
Manganese transport via ABC system | ATP [cytosol] + H2O [cytosol] + Manganese [extracellular space] → ADP [cytosol] + H+ [cytosol] + Manganese [cytosol] + Phosphate [cytosol] | several | 3.6.3.35 | c_000000005343_24 | -
Molybdate transport via ABC system | ATP [cytosol] + H2O [cytosol] + Molybdate [extracellular space] → ADP [cytosol] + H+ [cytosol] + Molybdate [cytosol] + Phosphate [cytosol] | several | 3.6.3.29 | c_000000003999_58 or c_000000016235_1 or (c_000000003999_58 and c_000000016235_1) or (c_000000003999_59 and c_000000016235_1) | -
Methanesulfonate transport via ABC system | ATP [cytosol] + H2O [cytosol] + Methanesulfonate [extracellular space] → ADP [cytosol] + H+ [cytosol] + Methanesulfonate [cytosol] + Phosphate [cytosol] | several | - | c_000000026983_7 | -
Sodium proton antiporter (H:NA is 2) | 2 H+ [extracellular space] + Sodium [cytosol] → 2 H+ [cytosol] + Sodium [extracellular space] | several | - | (c_000000001749_32 and c_000000002768_33) or (c_000000001749_33 and c_000000001749_34 and c_000000002768_32 and c_000000002768_36) | -
Nitrate transport in via proton symport | H+ [extracellular space] + Nitrate [extracellular space] → H+ [cytosol] + Nitrate [cytosol] | several | - | c_000000016235_3 | -
Octadecenoate transport via proton symport | H+ [periplasm] + Octadecenoate (n-C18:1) [periplasm] → H+ [cytosol] + Octadecenoate (n-C18:1) [cytosol] | several | - | - | -
Phosphate transport via ABC system | ATP [cytosol] + H2O [cytosol] + Phosphate [extracellular space] → ADP [cytosol] + H+ [cytosol] + 2 Phosphate [cytosol] | several | 3.6.3.27 | c_000000013109_6 or (c_000000013109_6 and c_000000013109_7 and c_000000013109_8) | -
Inorganic diphosphatase (sodium translocation) | H2O [cytosol] + Sodium [cytosol] + Diphosphate [cytosol] → H+ [cytosol] + Sodium [extracellular space] + 2 Phosphate [cytosol] | several | - | c_000000005333_23 | -
Diphosphate transport in via ABC system | ATP [cytosol] + H2O [cytosol] + Diphosphate [extracellular space] → ADP [cytosol] + H+ [cytosol] + Phosphate [cytosol] + Diphosphate [cytosol] | several | - | c_000000013109_6 | -
Tripeptide Opp3 transport | ATP [cytosol] + H2O [cytosol] + Proline-histidine-glutamine tripeptide [extracellular space] → ADP [cytosol] + H+ [cytosol] + Phosphate [cytosol] + Proline-histidine-glutamine tripeptide [cytosol] | several | - | - | -
L-proline transport via ABC system | ATP [cytosol] + H2O [cytosol] + L-Proline [extracellular space] → ADP [cytosol] + H+ [cytosol] + Phosphate [cytosol] + L-Proline [cytosol] | several | - | c_000000006615_12 or c_000000006615_13 | -
Putrescine transport via ABC system | ATP [cytosol] + H2O [cytosol] + Putrescine [extracellular space] → ADP [cytosol] + H+ [cytosol] + Phosphate [cytosol] + Putrescine [cytosol] | several | 3.6.3.31 | c_000000004018_22 or c_000000004142_19 or c_000000053015_7 or (c_000000004018_19 and c_000000053015_7 and c_000000479613_3) or (c_000000004018_19 and c_000000004018_20 and c_000000004018_21 and c_000000053015_7) or (c_000000004018_19 and c_000000004018_21 and c_000000011028_23 and c_000000053015_5) | -
Agmatine/putrescine antiporter (periplasm) | Agmatine [periplasm] + Putrescine [cytosol] ⇌ Agmatine [cytosol] + Putrescine [periplasm] | several | - | - | -
Riboflavin transport in via proton symport | H+ [extracellular space] + Riboflavin C17H20N4O6 [extracellular space] → H+ [cytosol] + Riboflavin C17H20N4O6 [cytosol] | several | - | - | -
L-rhamnose transport (ATP-dependent) | ATP [cytosol] + H2O [cytosol] + L-Rhamnose [extracellular space] → ADP [cytosol] + H+ [cytosol] + Phosphate [cytosol] + L-Rhamnose [cytosol] | several | - | c_000000001810_34 and c_000000001810_35 and c_000000003999_34 and c_000000047390_4 | -
Tripeptide transport | ATP [cytosol] + H2O [cytosol] + Serine-glutamine-glycine tripeptide [extracellular space] → ADP [cytosol] + H+ [cytosol] + Phosphate [cytosol] + Serine-glutamine-glycine tripeptide [cytosol] | several | - | - | -
L-serine transport via ABC system (periplasm) | ATP [cytosol] + H2O [cytosol] + L-Serine [periplasm] → ADP [cytosol] + H+ [cytosol] + Phosphate [cytosol] + L-Serine [cytosol] | several | - | c_000000004142_15 | -
Siderophore Mediated Iron Acquisition: Staphyloferrin A transport via ABC | ATP [cytosol] + H2O [cytosol] + Iron bound extracellular staphyloferrin B [extracellular space] → ADP [cytosol] + Fe2+ [cytosol] + H+ [cytosol] + Phosphate [cytosol] + Staphyloferrin B [cytosol] | several | - | c_000000001749_62 | -
STFRNBt | Staphyloferrin B [cytosol] → Staphyloferrin B [extracellular space] | several | - | c_000000050875_2 | -
Siderophore Mediated Iron Acquisition: Staphyloferrin B transport via ABC | ATP [cytosol] + H2O [cytosol] + Iron bound extracellular staphyloferrin A [extracellular space] → ADP [cytosol] + Fe2+ [cytosol] + H+ [cytosol] + Phosphate [cytosol] + Staphyloferrin A [cytosol] | several | - | c_000000001749_62 | -
Siderophore Mediated Iron Acquisition: Staphyloferrin A export | ATP [cytosol] + H2O [cytosol] + Staphyloferrin A [cytosol] → ADP [cytosol] + H+ [cytosol] + Phosphate [cytosol] + Staphyloferrin A [extracellular space] | several | - | c_000000001749_62 | -
Sulfate transport in via proton symport | H+ [extracellular space] + Sulfate [extracellular space] → H+ [cytosol] + Sulfate [cytosol] | several | - | c_000000035896_8 | -
Spermidine transport via ABC system | ATP [cytosol] + H2O [cytosol] + Spermidine [extracellular space] → ADP [cytosol] + H+ [cytosol] + Phosphate [cytosol] + Spermidine [cytosol] | several | 3.6.3.31 | c_000000004018_22 or c_000000004142_19 or c_000000053015_7 or (c_000000004018_19 and c_000000004018_20 and c_000000004018_21 and c_000000053015_7) or (c_000000004018_19 and c_000000004018_21 and c_000000011028_23 and c_000000053015_5) | -
Sucrose ABC transporter (periplasm) | ATP [cytosol] + H2O [cytosol] + Sucrose [periplasm] → ADP [cytosol] + H+ [cytosol] + Phosphate [cytosol] + Sucrose [cytosol] | several | - | c_000000002415_42 and c_000000002768_39 and c_000000002768_40 and c_000000002768_41 | -
Sucrose transport via PEP:Pyr PTS | Phosphoenolpyruvate [cytosol] + Sucrose [extracellular space] → Pyruvate [cytosol] + Sucrose 6-phosphate [cytosol] | several | - | - | -
Sulfate transport via ABC system | ATP [cytosol] + H2O [cytosol] + Sulfate [extracellular space] → ADP [cytosol] + H+ [cytosol] + Phosphate [cytosol] + Sulfate [cytosol] | several | 3.6.3.25 | c_000000003999_58 or c_000000016235_1 or c_000000479613_1 or (c_000000003999_58 and c_000000016235_1) or (c_000000003999_59 and c_000000016235_1) | -
Taurine transport via ABC system | ATP [cytosol] + H2O [cytosol] + Taurine [extracellular space] → ADP [cytosol] + H+ [cytosol] + Phosphate [cytosol] + Taurine [cytosol] | several | 3.6.3.36 | c_000000004142_19 or c_000000006513_21 or c_000000026983_7 | -
Trehalose  transport via ABC system | ATP [cytosol] + H2O [cytosol] + Trehalose [extracellular space] → ADP [cytosol] + H+ [cytosol] + Phosphate [cytosol] + Trehalose [cytosol] | several | - | c_000000074915_5 and c_000000074915_6 | -
Thiosulfate transport via ABC system | ATP [cytosol] + H2O [cytosol] + Thiosulfate [extracellular space] → ADP [cytosol] + H+ [cytosol] + Phosphate [cytosol] + Thiosulfate [cytosol] | several | 3.6.3.25 | c_000000003999_58 or c_000000016235_1 or (c_000000003999_58 and c_000000016235_1) | -
Tetradecanoate transport via proton symport | H+ [periplasm] + Tetradecanoate (n-C14:0) [periplasm] → H+ [cytosol] + Tetradecanoate (n-C14:0) [cytosol] | several | - | - | -
Tetracyline/H+ Antiport | H+ [extracellular space] + Tetracycline [cytosol] → H+ [cytosol] + Tetracycline [extracellular space] | several | - | c_000000002768_44 | -
L-valine transport via ABC system | ATP [cytosol] + H2O [cytosol] + L-Valine [extracellular space] → ADP [cytosol] + H+ [cytosol] + Phosphate [cytosol] + L-Valine [cytosol] | several | - | c_000000006615_12 or c_000000006615_13 or (c_000000004142_14 and c_000000004142_15 and c_000000004142_16 and c_000000004142_17) | -
D-xylose transport via ABC system | ATP [cytosol] + H2O [cytosol] + D-Xylose [extracellular space] → ADP [cytosol] + H+ [cytosol] + Phosphate [cytosol] + D-Xylose [cytosol] | several | - | c_000000008294_35 or c_000000018288_22 or (c_000000001810_34 and c_000000001810_35 and c_000000047390_4 and c_000000047390_5 and c_000000047390_6) | -
D-xylose transport in via proton symport | H+ [extracellular space] + D-Xylose [extracellular space] → H+ [cytosol] + D-Xylose [cytosol] | several | - | c_000000004947_47 | -
Acetoin transport via ABC system | R Acetoin [extracellular space] + ATP [cytosol] + H2O [cytosol] → R Acetoin [cytosol] + ADP [cytosol] + H+ [cytosol] + Phosphate [cytosol] | several | - | c_000000002768_56 or (c_000000002768_56 and c_000000016235_12 and c_000000035896_9) | -
Acetoin efflux  via ABC system | R Acetoin [cytosol] + ATP [cytosol] + H2O [cytosol] → R Acetoin [extracellular space] + ADP [cytosol] + H+ [cytosol] + Phosphate [cytosol] | several | - | c_000000002768_56 and c_000000016235_12 and c_000000035896_9 | -
Choline transport via ABC system | ATP [cytosol] + Choline [extracellular space] + H2O [cytosol] → ADP [cytosol] + Choline [cytosol] + H+ [cytosol] + Phosphate [cytosol] | several | - | c_000000004142_19 | -
T00114b | ATP [cytosol] + Choline [cytosol] + H2O [cytosol] → ADP [cytosol] + Choline [extracellular space] + H+ [cytosol] + Phosphate [cytosol] | several | - | - | -
Cobalt (Co+2) transport via diffusion (extracellular to cytoplasm) | Co2+ [cytosol] ⇌ Co2+ [extracellular space] | several | - | c_000000004953_38 or c_000000009675_3 or c_000000025833_8 | -
Cobalt transport via ABC system | ATP [cytosol] + Co2+ [extracellular space] + H2O [cytosol] → ADP [cytosol] + Co2+ [cytosol] + H+ [cytosol] + Phosphate [cytosol] | several | - | c_000000217491_4 | -
Copper transport via ABC system | ATP [cytosol] + Copper [extracellular space] + H2O [cytosol] → ADP [cytosol] + Copper [cytosol] + H+ [cytosol] + Phosphate [cytosol] | several | 3.6.3.4 | c_000000001749_10 | -
Copper export via ATPase | ATP [cytosol] + Copper [cytosol] + H2O [cytosol] → ADP [cytosol] + Copper [extracellular space] + H+ [cytosol] + Phosphate [cytosol] | several | 3.6.3.4 | c_000000001749_10 | -
Na+/succinate symporter | Sodium [extracellular space] + Succinate [extracellular space] → Sodium [cytosol] + Succinate [cytosol] | several | - | c_000000005343_9 | -
Tartrate/succinate antiporter | Succinate [cytosol] + L-tartrate [extracellular space] ⇌ Succinate [extracellular space] + L-tartrate [cytosol] | several | - | - | -
Nickel transport via ABC system | ATP [cytosol] + H2O [cytosol] + Nickel [extracellular space] → ADP [cytosol] + H+ [cytosol] + Nickel [cytosol] + Phosphate [cytosol] | several | 3.6.3.24 | c_000000217491_4 or (c_000000036111_13 and c_000000217491_4) | -
Nickel transport in/out via permease(noH+) | Nickel [cytosol] ⇌ Nickel [extracellular space] | several | - | c_000000004953_38 | -
Nitrite transport in via proton symport, reversible | H+ [extracellular space] + Nitrite [extracellular space] → H+ [cytosol] + Nitrite [cytosol] | several | - | c_000000016235_3 | -
Nitrate transport in via nitrite antiport | Nitrite [cytosol] + Nitrate [extracellular space] → Nitrite [extracellular space] + Nitrate [cytosol] | several | - | c_000000016235_3 | -
D-ribose transport via ABC system | ATP [cytosol] + H2O [cytosol] + D-Ribose [extracellular space] → ADP [cytosol] + H+ [cytosol] + Phosphate [cytosol] + D-Ribose [cytosol] | several | 3.6.3.17 | c_000000008294_23 or c_000000008294_35 or c_000000074915_6 or (c_000000008294_21 and c_000000008294_23) or (c_000000074915_5 and c_000000074915_6) or (c_000000004947_46 and c_000000004947_47 and c_000000004947_48) | -
D ribose transport out via ABC system | ATP [cytosol] + H2O [cytosol] + D-Ribose [cytosol] → ADP [cytosol] + H+ [cytosol] + Phosphate [cytosol] + D-Ribose [extracellular space] | several | - | c_000000008294_23 | -
Zinc transport out via antiport | H+ [extracellular space] + Potassium [extracellular space] + Zinc [cytosol] → H+ [cytosol] + Potassium [cytosol] + Zinc [extracellular space] | several | - | c_000000009675_3 | -
Zinc transport via ABC system | ATP [cytosol] + H2O [cytosol] + Zinc [extracellular space] → ADP [cytosol] + H+ [cytosol] + Phosphate [cytosol] + Zinc [cytosol] | several | 3.6.3.5 | c_000000044800_7 or c_000000217491_4 | -
Boundary reactions, cytosol, both ways: Arsenite; Diacetyl; Phenylethyl alcohol.
Boundary reactions, extracellular space, both ways: Methanethiol; Coenzyme A; Chloride; 3-[(3aS,4S,5R,7aS)-5-hydroxy-7a-methyl-1-oxo-octahydro-1H-indene-4-carboxylate.
Boundary reactions, extracellular space, leaves the system: Folate.